Lactobacillus nodensis DSM 19682 = JCM 14932 = NBRC 107160 (Tjmoutinho/Lactobacillus): Retinol metabolism
Organism: Companilactobacillus nodensis DSM 19682 = JCM 14932 = NBRC 107160
4 reactions and 6 genes.
The model file names no subsystems; reactions are grouped by the subsystem or pathway that their identifiers have in BiGG, VMH, KEGG or MetaCyc, so a group may be only a fragment of its pathway.

1. Palmitoyl-CoA:retinol O-acyltransferase, EC 2.3.1.76
   Palmitoyl-CoA + Retinol <-> CoA + Retinol palmitate  (cytosol)
   Genes: 1423775_._5_._peg_._2532

2. Acyl-CoA:retinol O-acyltransferase, EC 2.3.1.76
   Retinol + Acyl-CoA <-> CoA + H+ + Retinyl ester  (cytosol)
   Genes: 1423775_._5_._peg_._2532

3. Retinol:NAD+ oxidoreductase, EC 1.1.1.1, 1.1.1.105
   NAD + Retinol <-> NADH + H+ + Retinal  (cytosol)
   Genes: 1423775_._5_._peg_._1081 or 1423775_._5_._peg_._1885 or 1423775_._5_._peg_._1888 or 1423775_._5_._peg_._2509 or 1423775_._5_._peg_._743

4. Palmitoyl-CoA:retinol O-acyltransferase, EC 2.3.1.76
   Palmitoyl-CoA + 11-cis-Retinol <-> CoA + 11-cis-Retinyl palmitate  (cytosol)
   Genes: 1423775_._5_._peg_._2532